824.5 (emmamglass/Bacterial_Pathogens_GENRE_Database): Thiamine metabolism
Organism: Campylobacter gracilis
8 reactions and 9 genes.
The model file names no subsystems; reactions are grouped by the subsystem or pathway that their identifiers have in BiGG, VMH, KEGG or MetaCyc, so a group may be only a fragment of its pathway.
Identifiers like cgra:CGRAC_2084 are KEGG genes, often of other species, which seem to stand in for this genome's matching genes.

1. Hydroxymethylpyrimidine Kinase (Phosphorylating) (rxn28046_c), EC 2.7.1.49
   Toxopyrimidine + ATP <=> ADP + H+ + 4-Amino-5-phosphomethyl-2-methylpyrimidine  (cytosol)
   Genes: cgra:CGRAC_2084

2. Hydroxymethylpyrimidine Phosphokinase (rxn28109_c), EC 2.7.4.7
   4-Amino-5-phosphomethyl-2-methylpyrimidine + ATP <=> 4-Amino-2-methyl-5-diphosphomethylpyrimidine + ADP  (cytosol)
   Genes: cgra:CGRAC_2084

3. Tmp-Ppase (rxn29006_c), EC 2.5.1.3
   4-Methyl-5--2-phosphoethyl-thiazole + H+ + 4-Amino-2-methyl-5-diphosphomethylpyrimidine <=> PPi + Thiamine phosphate  (cytosol)
   Genes: cure:CUREO_0575 or cgra:CGRAC_1876

4. ATP:thiamin-phosphate phosphotransferase (rxn38718_c), EC 2.7.4.16
   Thiamine phosphate + ATP => TPP + ADP  (cytosol)
   Genes: pya:PYCH_00820 or cgra:CGRAC_0399

5. Thiamin Diphosphate Phosphohydrolase (rxn31790_c), EC 3.6.1.15
   H2O + TPP <=> Phosphate + H+ + Thiamine phosphate  (cytosol)
   Genes: psuu:Psuf_007680

6. Rxnqt-4191.D (rxn33098_c), EC 3.1.3.-, 3.1.3.100, 3.1.3.2
   H2O + Thiamine phosphate => Thiamin + Phosphate + H+  (cytosol)
   Genes: llm:llmg_1854 or psuu:Psuf_007680

7. rxn02485 (rxn02485_c)
   Toxopyrimidine => AIR  (cytosol)
   Genes: cgra:CGRAC_1792

8. 1-Deoxy-D-Xylulose-5-Phosphate Synthase (rxn27845_c), EC 2.2.1.7
   Pyruvate + H+ + Glyceraldehyde3-phosphate => 1-deoxy-D-xylulose5-phosphate + CO2  (cytosol)
   Genes: cgra:CGRAC_0434